2-Acyl-sn-glycero-3-phosphoethanolamine (N-C16:0) metabolism (SMP0709585)

Organism: Haemophilus influenzae F3047
Category: Metabolite Pathway / Metabolic
Propagated by homology from SMP0653518

Summary
The metabolism of 1-Acyl-sn-glycero-3-phosphoethanolamine compounds represents a tightly coordinated sequence of biosynthetic and degradative processes that connect lipid metabolism with central carbon pathways such as glycolysis. The pathway typically begins with the formation of glycerol 3-phosphate, generated through the NADPH-dependent reduction of dihydroxyacetone phosphate (DHAP) by glycerol-3-phosphate dehydrogenase, linking the lipid pathway to glycolytic intermediates. This glycerol 3-phosphate then serves as a foundational scaffold for phospholipid biosynthesis. In the first acylation step, glycerol-3-phosphate acyltransferase transfers an acyl group from a corresponding acyl-CoA (such as lauroyl-, myristoyl-, or palmitoyl-CoA) to the sn-1 position, producing a lysophosphatidic acid (LysoPA) species. A second acyl chain, typically unsaturated, is added at the sn-2 position by 1-acylglycerol-3-phosphate O-acyltransferase, forming a fully acylated phosphatidic acid (PA). This PA is then activated by CDP-diglyceride synthetase using cytidine triphosphate (CTP) to yield CDP-diacylglycerol (CDP-DG), a key intermediate in the biosynthesis of phospholipids. Through the action of phosphatidylserine synthase, L-serine is incorporated to form phosphatidylserine (PS), which is subsequently decarboxylated by phosphatidylserine decarboxylase to produce phosphatidylethanolamine (PE). This PE can then undergo N-acylation of its ethanolamine headgroup, catalyzed by phospholipase A1, which transfers an additional acyl group (often saturated) from an acyl-CoA to form 1-Acyl-sn-glycero-3-phosphoethanolamine (N-acyl-PE). At this point, the N-acyl-PE molecule may function as a membrane-associated signaling or structural lipid. However, it can also be routed back into central metabolism. Glycerophosphoryl diester phosphodiesterase hydrolyzes the compound to yield 1-acyl-sn-glycerol 3-phosphate, ethanolamine, and a proton. The liberated ethanolamine is further catabolized by ethanolamine ammonia-lyase, which converts it into acetaldehyde and ammonia. Acetaldehyde is then oxidized by acetaldehyde dehydrogenase in the presence of NAD⁺ and Coenzyme A to form acetyl-CoA, a core metabolic intermediate that feeds directly into the TCA cycle or glycolysis via the acetyl-CoA.